One subsystem of Path2Models BMID000000142585, a genome-scale metabolic model of Mycobacterium tuberculosis CTRI-2: 1 reaction and 2 genes.
The model assigns no subsystems; reactions are grouped by the KEGG pathway of their KEGG reaction, so a group may be only a fragment of its pathway. Arrows are two-way because the pipeline did not curate directions.

- H2O + dTDP-4-dehydro-6-deoxy-alpha-D-glucose ⇌ dTDP-alpha-D-glucose in the intracellular. dTDPglucose 4,6-hydro-lyase (EC 4.2.1.46), encoded by MTCTRI2_3532 or MTCTRI2_3863. KEGG R06513.

Genes: MTCTRI2_3532, MTCTRI2_3863

Subsystem: Biosynthesis of vancomycin group antibiotics